One subsystem of Bdivergens1802A (maureencarey/paradigm), a genome-scale metabolic model of an organism or community that the file does not name: 7 reactions and 2 genes.
The model file names no subsystems; reactions are grouped by the subsystem or pathway that their identifiers have in BiGG, VMH, KEGG or MetaCyc, so a group may be only a fragment of its pathway.

1. B-ketoacyl synthetase (palmitate, n-C16:0), EC 2.3.1.85, 2.3.1.41
   Acetyl-CoA + 20 H+ + 7 Malonyl CoA + 14 Nicotinamide adenine dinucleotide phosphate - reduced -> 7 CO2 + 8 Coenzyme A + 6 H2O + Hexadecanoate (n-C16:0) + 14 Nicotinamide adenine dinucleotide phosphate  (cytoplasm)
   Genes: Bdiv_034510-t42_1-p1
   MetaNetX MNXR100924

2. Fatty acyl CoA synthase  n C80CoA   lumped reaction, EC 2.3.1.86
   Acetyl-CoA + 9 H+ + 3 Malonyl CoA + 6 Nicotinamide adenine dinucleotide phosphate - reduced -> 3 CO2 + 3 Coenzyme A + 3 H2O + 6 Nicotinamide adenine dinucleotide phosphate + Octanoyl-CoA (n-C8:0CoA)  (cytoplasm)
   Genes: Bdiv_012900-t42_1-p1
   MetaNetX MNXR99415

3. Fatty acyl CoA synthase  n C100CoA, EC 2.3.1.86
   3 H+ + Malonyl CoA + 2 Nicotinamide adenine dinucleotide phosphate - reduced + Octanoyl-CoA (n-C8:0CoA) -> CO2 + Coenzyme A + Decanoyl-CoA (n-C10:0CoA) + H2O + 2 Nicotinamide adenine dinucleotide phosphate  (cytoplasm)
   Genes: Bdiv_012900-t42_1-p1
   MetaNetX MNXR99385

4. Fatty acyl CoA synthase  n C120CoA, EC 2.3.1.86
   Decanoyl-CoA (n-C10:0CoA) + 3 H+ + Malonyl CoA + 2 Nicotinamide adenine dinucleotide phosphate - reduced -> CO2 + Coenzyme A + Dodecanoyl-CoA (n-C12:0CoA) + H2O + 2 Nicotinamide adenine dinucleotide phosphate  (cytoplasm)
   Genes: Bdiv_012900-t42_1-p1
   MetaNetX MNXR99389

5. Fatty acyl CoA synthase  n C140CoA, EC 2.3.1.86
   Dodecanoyl-CoA (n-C12:0CoA) + 3 H+ + Malonyl CoA + 2 Nicotinamide adenine dinucleotide phosphate - reduced -> CO2 + Coenzyme A + H2O + 2 Nicotinamide adenine dinucleotide phosphate + Tetradecanoyl-CoA (n-C14:0CoA)  (cytoplasm)
   Genes: Bdiv_012900-t42_1-p1
   MetaNetX MNXR99393

6. Fatty acyl CoA synthase  n C160CoA, EC 2.3.1.86
   3 H+ + Malonyl CoA + 2 Nicotinamide adenine dinucleotide phosphate - reduced + Tetradecanoyl-CoA (n-C14:0CoA) -> CO2 + Coenzyme A + H2O + 2 Nicotinamide adenine dinucleotide phosphate + Palmitoyl-CoA (n-C16:0CoA)  (cytoplasm)
   Genes: Bdiv_012900-t42_1-p1
   MetaNetX MNXR99399

7. Fatty acyl CoA synthase  n C180CoA, EC 2.3.1.86
   3 H+ + Malonyl CoA + 2 Nicotinamide adenine dinucleotide phosphate - reduced + Palmitoyl-CoA (n-C16:0CoA) -> CO2 + Coenzyme A + H2O + 2 Nicotinamide adenine dinucleotide phosphate + Stearoyl-CoA (n-C18:0CoA)  (cytoplasm)
   Genes: Bdiv_012900-t42_1-p1
   MetaNetX MNXR99405

Subsystem: Fatty acid elongation